Path2Models BMID000000140247: genome-scale metabolic model of Pseudomonas aeruginosa (strain UCBPP-PA14)
Generated automatically from KEGG and MetaCyc with the SuBliMinaL Toolbox for the Path2Models project (PMID 24180668). The file also holds 2191 placeholder transport steps without genes, one for each metabolite, which are not listed.

The model has 2315 reactions, 4319 metabolites and 2096 genes. Metabolites by compartment: intracellular 2143, extracellular 2143, biomass 33.
The model assigns no subsystems; reactions are grouped by the KEGG pathway of their KEGG reaction, so a group may be only a fragment of its pathway. Arrows are two-way because the pipeline did not curate directions.

Subsystems (reactions, genes):
- Reactions with no subsystem: 890, 706
- Purine metabolism: 106, 145
- Arginine and proline metabolism: 72, 158
- Pyrimidine metabolism: 70, 78
- Porphyrin and chlorophyll metabolism: 56, 71
- Pyruvate metabolism: 44, 117
- Fatty acid biosynthesis: 44, 34
- Glycolysis / Gluconeogenesis: 42, 92
- Glycine, serine and threonine metabolism: 40, 90
- Fatty acid degradation: 38, 74
- Amino sugar and nucleotide sugar metabolism: 37, 47
- Cysteine and methionine metabolism: 37, 57
- Valine, leucine and isoleucine degradation: 35, 68
- Pentose phosphate pathway: 33, 47
- Glyoxylate and dicarboxylate metabolism: 31, 91
- Tyrosine metabolism: 31, 41
- Phenylalanine, tyrosine and tryptophan biosynthesis: 31, 55
- Carbon fixation pathways in prokaryotes: 30, 96
- Alanine, aspartate and glutamate metabolism: 30, 71
- Glycerophospholipid metabolism: 29, 47
- Folate biosynthesis: 29, 34
- Methane metabolism: 28, 69
- Butanoate metabolism: 28, 71
- Nitrogen metabolism: 28, 66
- One carbon pool by folate: 27, 33
- Citrate cycle (TCA cycle): 26, 56
- Tryptophan metabolism: 26, 42
- Aminoacyl-tRNA biosynthesis: 26, 53
- Fatty acid elongation: 25, 42
- Ubiquinone and other terpenoid-quinone biosynthesis: 25, 26
- Phenylalanine metabolism: 25, 61
- Valine, leucine and isoleucine biosynthesis: 24, 36
- Starch and sucrose metabolism: 23, 24
- Propanoate metabolism: 23, 52
- Benzoate degradation: 22, 67
- Pantothenate and CoA biosynthesis: 22, 41
- Nicotinate and nicotinamide metabolism: 22, 32
- Glutathione metabolism: 21, 44
- Histidine metabolism: 21, 44
- Fructose and mannose metabolism: 20, 27
- Carbon fixation in photosynthetic organisms: 19, 32
- Lipopolysaccharide biosynthesis: 19, 29
- Vitamin B6 metabolism: 18, 18
- Biotin metabolism: 18, 25
- Aminobenzoate degradation: 17, 32
- Terpenoid backbone biosynthesis: 17, 27
- beta-Alanine metabolism: 16, 39
- Lysine biosynthesis: 16, 33
- Sulfur metabolism: 15, 30
- Geraniol degradation: 15, 20
- Peptidoglycan biosynthesis: 14, 22
- Riboflavin metabolism: 14, 18
- Fluorobenzoate degradation: 13, 7
- Biosynthesis of unsaturated fatty acids: 12, 23
- Chlorocyclohexane and chlorobenzene degradation: 12, 6
- Thiamine metabolism: 12, 13
- Lysine degradation: 11, 39
- Cyanoamino acid metabolism: 11, 27
- Glycerolipid metabolism: 11, 23
- alpha-Linolenic acid metabolism: 11, 25
- Xylene degradation: 11, 19
- Chloroalkane and chloroalkene degradation: 10, 13
- Styrene degradation: 9, 18
- Selenocompound metabolism: 9, 14
- Toluene degradation: 9, 12
- Inositol phosphate metabolism: 8, 10
- Phosphonate and phosphinate metabolism: 8, 13
- Galactose metabolism: 7, 7
- Atrazine degradation: 7, 10
- D-Glutamine and D-glutamate metabolism: 7, 30
- Streptomycin biosynthesis: 7, 12
- Taurine and hypotaurine metabolism: 6, 18
- Tropane, piperidine and pyridine alkaloid biosynthesis: 6, 11
- Bisphenol degradation: 6, 3
- Steroid degradation: 6, 2
- Pentose and glucuronate interconversions: 5, 11
- C5-Branched dibasic acid metabolism: 5, 14
- Limonene and pinene degradation: 5, 10
- Synthesis and degradation of ketone bodies: 4, 12
- Glucosinolate biosynthesis: 4, 5
- Caprolactam degradation: 4, 14
- Polyketide sugar unit biosynthesis: 4, 9
- Lipoic acid metabolism: 4, 2
- Phenylpropanoid biosynthesis: 4, 3
- Ascorbate and aldarate metabolism: 3, 6
- Isoquinoline alkaloid biosynthesis: 3, 6
- Butirosin and neomycin biosynthesis: 3, 5
- Ether lipid metabolism: 3, 3
- Arachidonic acid metabolism: 3, 6
- Nitrotoluene degradation: 3, 2
- Retinol metabolism: 3, 3
- Clavulanic acid biosynthesis: 3, 1
- Biosynthesis of siderophore group nonribosomal peptides: 2, 4
- Penicillin and cephalosporin biosynthesis: 2, 6
- Polycyclic aromatic hydrocarbon degradation: 2, 5
- D-Alanine metabolism: 2, 7
- Naphthalene degradation: 2, 2
- Linoleic acid metabolism: 2, 3
- Dioxin degradation: 2, 15
- Novobiocin biosynthesis: 1, 5
- Benzoxazinoid biosynthesis: 1, 3
- Biosynthesis of vancomycin group antibiotics: 1, 2
- Tetracycline biosynthesis: 1, 5
- Aflatoxin biosynthesis: 1, 5
- Biosynthesis of type II polyketide products: 1, 2
- Zeatin biosynthesis: 1, 1
- Stilbenoid, diarylheptanoid and gingerol biosynthesis: 1, 1
- Biosynthesis of ansamycins: 1, 1
- Ethylbenzene degradation: 1, 3
- Drug metabolism - other enzymes: 1, 1

Biomass reaction BIOMASS_REACTION: glycine + L-tyrosine zwitterion + L-aspartate(1-) + L-lysinium(1+) + L-threonine zwitterion + L-isoleucine zwitterion + L-leucine zwitterion + L-valine zwitterion + L-argininium(1+) + L-asparagine zwitterion + glutamate(1-) + L-glutamine zwitterion + L-proline + L-histidine zwitterion + L-alanine zwitterion + L-serine + L-cysteine zwitterion + L-methionine zwitterion + L-phenylalanine + L-tryptophan zwitterion + AMP + GMP(3-) + CMP + UMP(2-) + dAMP + dGMP(2-) + dCMP(2-) + dTMP + glycogen + ATP => ADP + phosphate + biomass